Organism: Caenorhabditis elegans
Category: Metabolite Pathway / Metabolic

Summary:
Phosphatidylcholines (PC) are a class of phospholipids that incorporate a phosphocholine headgroup into a diacylglycerol backbone. They are the most abundant phospholipid in eukaryotic cell membranes and has both structural and signalling roles. In eukaryotes, there exist two phosphatidylcholine biosynthesis pathways: the Kennedy pathway and the methylation pathway. The Kennedy pathway begins with the direct phosphorylation of free choline into phosphocholine followed by conversion into CDP-choline and subsequently phosphatidylcholine. It is the major synthesis route in animals. In the visualization, all enzymes that are dark green in colour are membrane-localized. The first reaction of the Kennedy pathway involves the cytosol-localized enzyme choline/ethanolamine kinase catalyzing the conversion of choline into phosphocholine. Second, choline-phosphate cytidylyltransferase, localized to the endoplasmic reticulum membrane, catalyzes the conversion of phosphocholine to CDP-choline. Last, choline/ethanolaminephosphotransferase catalyzes phosphatidylcholine biosynthesis from CDP-choline. It requires either magnesium or manganese ions as cofactors. A parallel Kennedy pathway forms phosphatidylethanolamine from ethanolamine. Phosphatidylethanolamines (PE) are a class of phospholipids that incorporate a phosphoric acid headgroup into a diacylglycerol backbone. They are the second most abundant phospholipid in eukaryotic cell membranes, and contrary to phosphatidylcholine, they are concentrated with phosphatidylserine in the cell membrane's inner leaflet. Phosphatidylethanolamine is also synthesized from phosphatidylserine at the mitochondrial inner membrane by phosphatidylserine decarboxylase. Phosphatidylserine, itself, is synthesized using a base-exchange reaction with phosphatidylcholine. This reaction is catalyzed by phosphatidylserine synthase which is located in the endoplasmic reticulum membrane.

Reactions:
1. Ethanolamine + Adenosine triphosphate => Adenosine diphosphate + Hydrogen Ion + O-Phosphoethanolamine; catalysed by Putative choline kinase B3 (ckb-3); EC 2.7.1.82
2. Cytidine triphosphate + O-Phosphoethanolamine => CDP-Ethanolamine + Pyrophosphate; catalysed by Phosphocholine CYtidylylTransferase (pcyt-2.1); EC 2.7.7.14
3. CDP-Ethanolamine + DG(i-15:0/18:1(11Z)/0:0) => Cytidine monophosphate + PE(i-15:0/18:1(11Z)); catalysed by Choline/EthanolaminePhosphoTransferase (cept-1)
4. Transport: PE(i-15:0/18:1(11Z)) [Endoplasmic Reticulum Membrane] => PE(i-15:0/18:1(11Z)) [Mitochondrial Inner Membrane]
5. Transport: PS(i-15:0/18:1(11Z)) [Endoplasmic Reticulum Membrane] => PS(i-15:0/18:1(11Z)) [Mitochondrial Inner Membrane]
6. PS(i-15:0/18:1(11Z)) => Carbon dioxide + PE(i-15:0/18:1(11Z)); catalysed by Phosphatidylserine decarboxylase proenzyme, mitochondrial (psd-1)
7. DG(i-15:0/18:1(11Z)/0:0) + CDP-Choline => Cytidine monophosphate + Hydrogen Ion + PC(i-15:0/18:1(11Z)); catalysed by Choline/EthanolaminePhosphoTransferase (cept-1)
8. L-Serine + PC(i-15:0/18:1(11Z)) => Choline + PS(i-15:0/18:1(11Z)); catalysed by PhosphatidylSerine SYnthase (pssy-1); EC 2.7.8.-
9. Choline + Adenosine triphosphate => Adenosine diphosphate + Phosphorylcholine; catalysed by Putative choline kinase B3 (ckb-3)
10. Cytidine triphosphate + Phosphorylcholine => CDP-Choline + Pyrophosphate; catalysed by Putative choline-phosphate cytidylyltransferase (pcyt-1); EC 2.7.7.15

Proteins:
PhosphatidylSerine SYnthase (pssy-1, Q09643); Phosphocholine CYtidylylTransferase (pcyt-2.1, X5LPX5); Putative choline-phosphate cytidylyltransferase (pcyt-1, P49583); Phosphatidylserine decarboxylase proenzyme, mitochondrial (psd-1, Q10949); Choline/EthanolaminePhosphoTransferase (cept-1, G5EC09); Putative choline kinase B3 (ckb-3, P46560)

Metabolites:
Adenosine diphosphate; Adenosine triphosphate; CDP-Choline; CDP-Ethanolamine; Carbon dioxide; Choline; Cytidine monophosphate; Cytidine triphosphate; DG(i-15:0/18:1(11Z)/0:0); Ethanolamine; Hydrogen Ion; L-Serine; O-Phosphoethanolamine; PC(i-15:0/18:1(11Z)); PE(i-15:0/18:1(11Z)); PS(i-15:0/18:1(11Z)); Phosphorylcholine; Pyrophosphate

References:
PMID 28978773, PMID 26121959, PMID 9851916, PMID 12758145

Pathway: Phosphatidylcholine/Phosphatidylethanolamine Biosynthesis PC(i-15:0/18:1(11Z)) | PE(i-15:0/18:1(11Z)) (SMP0100145, PW101172)